One subsystem of GCF_000349945.1 (allons42/eBiota), a genome-scale metabolic model of an organism or community that the file does not name: 17 reactions and 25 genes.
The model file names no subsystems; reactions are grouped by the subsystem or pathway that their identifiers have in BiGG, VMH, KEGG or MetaCyc, so a group may be only a fragment of its pathway.

- Allantoin + H2O → Allantoate + H+ in the cytosol. Allantoinase (EC 3.5.2.5), encoded by WP_041656301.1.
- CO2 + 5,10-Methylenetetrahydrofolate + NADH + Ammonium → Glycine + NAD+ + 5,6,7,8-Tetrahydrofolate in the cytosol. GLYCL 2 (EC 2.1.2.10), encoded by WP_015451875.1 or WP_015452307.1 or WP_156822223.1.
- CO2 + H2O ⇌ Carbonic acid in the cytosol. Carboxylic acid dissociation, encoded by WP_015435103.1.
- Ubiquinol-8 [cytosol] + Nitrate [periplasm] → Ubiquinone-8 [cytosol] + H2O [periplasm] + Nitrite [periplasm]. Nitrate reductase (Ubiquinol-8), encoded by (WP_015433959.1 and WP_015433962.1 and WP_015433963.1) or (WP_015433959.1 and WP_015433961.1 and WP_015433963.1 and WP_041656642.1).
- 3 Ubiquinol-8 [cytosol] + 2 H+ [periplasm] + Nitrite [periplasm] → 3 Ubiquinone-8 [cytosol] + 2 H2O [periplasm] + Ammonium [periplasm]. Nitrite Reductase (Ubiquinole-8, periplasm), encoded by WP_015451711.1 and WP_015451712.1.
- 3 Menaquinol 8 [cytosol] + 2 H+ [periplasm] + Nitrite [periplasm] → 3 Menaquinone 8 [cytosol] + 2 H2O [periplasm] + Ammonium [periplasm]. Nitrite Reductase (Menaquinole-8, periplasm), encoded by WP_015451711.1 and WP_015451712.1.
- Menaquinol 8 [cytosol] + Nitrate [periplasm] → Menaquinone 8 [cytosol] + H2O [periplasm] + Nitrite [periplasm]. Nitrate reductase (Menaquinol-8) (periplasm) (EC 1.7.99.4), encoded by (WP_015433959.1 and WP_015433963.1) or (WP_015433959.1 and WP_015433962.1 and WP_015433963.1).
- NADH + 2 Nitric oxide + 2 O2 → H+ + NAD+ + 2 Nitrate in the cytosol. Nitric oxide dioxygenase (EC 1.14.12.17), encoded by WP_015435209.1.
- 2 H+ + Nitrate + 2 Reduced ferredoxin → H2O + Nitrite + 2 Oxidized ferredoxin in the cytosol. Ferredoxin-nitrate reductase (EC 1.7.7.2), encoded by WP_051071639.1.
- 4 H+ + 3 NADH + Nitrite → H2O + 3 NAD+ + Ammonium hydroxide in the cytosol. Nitrite reductase (NADH), encoded by WP_015434481.1.
- 4 H+ + 3 NADPH + Nitrite → H2O + 3 NADP+ + Ammonium hydroxide in the cytosol. Nitrite reductase (NADPH) (EC 1.7.1.4), encoded by WP_015434481.1.
- NADPH + 2 Nitric oxide + 2 O2 → H+ + NADP+ + 2 Nitrate in the cytosol. Nitric oxide dioxygenase (EC 1.14.12.17), encoded by WP_015435209.1.
- 2 H+ + 2 Nitric oxide + 2 Rubredoxin reduced → H2O + Nitrous oxide + 2 Rubredoxin oxidized in the cytosol. Nitric oxide reductase (rubredoxin), encoded by WP_015438078.1.
- H+ + Nitrous oxide + NADH → H2O + NAD+ + Nitrogen in the cytosol. Nitrous oxide reductase (nadh) (EC 1.7.99.6), no gene assigned.
- 16 ATP + 16 H2O + 4 Ferredoxin (reduced form 4:2) + Nitrogen → 16 ADP + 6 H+ + H2 + 2 Ammonium + 16 Phosphate + 4 Ferredoxin (oxidized form 4:2) in the cytosol. Nitrogenase, encoded by WP_015434425.1 and WP_015434436.1 and WP_015434438.1 and WP_015434445.1 and WP_015437661.1 and WP_015437663.1 and WP_156822178.1.
- Menaquinol 8 [cytosol] + 2 Nitric oxide [periplasm] → Menaquinone 8 [cytosol] + H2O [periplasm] + Nitrous oxide [periplasm]. Nitric Oxide reductase (cytochrome b) periplasmic, encoded by WP_015435332.1.
- 2 H+ + H2O + (-)-Ureidoglycolate → CO2 + Glyoxylate + 2 Ammonium in the cytosol. Ureidoglycolate hydrolase (EC 3.5.3.19), encoded by WP_041656302.1.

Subsystem: Nitrogen metabolism